One subsystem of AGORA 1.03 Eubacterium rectale M104/1, a genome-scale metabolic model of Eubacterium rectale M104/1: 3 reactions and 3 genes.

1. Glucosyltransferase IV, reversible
   phosphate + Sucrose ⇌ D-Fructose + D-Glucose 1-phosphate  (cytosol)
   Genes: 657317.3.peg.3184

2. 3-deoxy-manno-octulosonate-8-phosphatase, EC 3.1.3.45
   H2O + 3-Deoxy-D-manno-octulosonate 8-phosphate → 3-Deoxy-D-manno-2-octulosonate + phosphate  (cytosol)
   Genes: 657317.3.peg.1258

3. dTDP-4-dehydrorhamnose reductase, reversible
   dTDP-4-dehydro-6-deoxy-L-mannose(2-) + H+ + NADPH ⇌ dTDP-L-rhamnose + NADP+  (cytosol)
   Genes: 657317.3.peg.1557

Genes: 657317.3.peg.3184, 657317.3.peg.1258, 657317.3.peg.1557

Subsystem: Lipopolysaccharide biosynthesis